Reactions with no subsystem in an organism or community that the file does not name
Subsystem of SRR9274882.asm1 (Gibbons-Lab/2021_microbiome_course_data), a genome-scale metabolic model of an organism or community that the file does not name. It holds 38 reactions and 24 genes.

reaction | equation | compartment | EC | gene rule | PMID
Phosphoribosylaminoimidazole carboxylase | 5-amino-1-(5-phospho-D-ribosyl)imidazole + ATP + CO2 + H2O -> 5-Carboxyamino-1-(5-phospho-D-ribosyl)imidazole + ADP + 2 H+ + Phosphate | cytosol | - | k141_104_40 | -
Phosphoribosylaminoimidazole carboxymutase | 5-Carboxyamino-1-(5-phospho-D-ribosyl)imidazole -> 5-amino-1-(5-phospho-D-ribosyl)imidazole-4-carboxylate | cytosol | - | k141_104_41 | -
Anthranilate synthase (NH3) | Chorismate + Ammonia -> Anthranilate + H2O + Pyruvate | cytosol | - | k141_40_46 and k141_42_23 | -
Pyruvate acetaldehydetransferase (decarboxylating) | 2 H+ + Pyruvate + Thiamine diphosphate -> 2-(alpha-Hydroxyethyl)thiamine diphosphate + CO2 | cytosol | - | k141_93_71 and k141_93_72 | -
2-aceto-2-hydroxybutanoate synthase | 2-(alpha-Hydroxyethyl)thiamine diphosphate + 2-Oxobutanoate -> (S)-2-Aceto-2-hydroxybutanoate + H+ + Thiamine diphosphate | cytosol | - | k141_93_71 and k141_93_72 | -
PDC | 2-(alpha-Hydroxyethyl)thiamine diphosphate <-> Acetaldehyde + Thiamine diphosphate | cytosol | - | - | -
Biomass reaction | 0.000223 10-Formyltetrahydrofolate + 0.513689 L-Alanine + 0.000223 S-Adenosyl-L-methionine + 0.295792 L-Arginine + 0.241055 L-Asparagine + 0.241055 L-Aspartate + 54.1248 ATP + 0.005205 Calcium + 0.005205 Chloride + 0.000576 CoA + 0.0001 Co2+ + 0.133508 CTP + 0.000709 Copper + 0.09158 L-Cysteine + 0.026166 DATP + 0.027017 DCTP + 0.027017 DGTP + 0.026166 DTTP + 0.000223 FAD + 0.006715 Fe2+ + 0.007808 Iron (Fe3+) + 0.26316 L-Glutamine + 0.26316 L-Glutamate + 0.612638 Glycine + 0.215096 GTP + 48.6015 H2O + 0.094738 L-Histidine + 0.290529 L-Isoleucine + 0.195193 Potassium + 0.450531 L-Leucine + 0.343161 L-Lysine + 0.153686 L-Methionine + 0.008675 Magnesium + 0.000223 5,10-Methylenetetrahydrofolate + 0.000691 Manganese + 0.0001 Menaquinol 8 + 0.001831 NAD+ + 0.000447 NADP+ + 0.185265 L-Phenylalanine + 0.221055 L-Proline + 0.000223 Pyridoxal 5'-phosphate + 0.000223 Riboflavin C17H20N4O6 + 0.215792 L-Serine + 0.004338 Sulfate + 0.000223 5,6,7,8-Tetrahydrofolate + 0.000223 Thiamine diphosphate + 0.253687 L-Threonine + 0.056843 L-Tryptophan + 0.137896 L-Tyrosine + 0.1 Undecaprenyl-diphospho-N-acetylmuramoyl-(N-acetylglucosamine)-L-ala-D-glu-meso-2,6-diaminopimeloyl-D-ala-D-ala + 0.144104 UTP + 0.423162 L-Valine + 0.000341 Zinc -> 53.95 ADP + 53.95 H+ + 53.9457 Phosphate + 0.773903 Diphosphate | cytosol | - | - | -
Acetolactate synthase | 2-(alpha-Hydroxyethyl)thiamine diphosphate + Pyruvate -> (S)-2-Acetolactate + H+ + Thiamine diphosphate | cytosol | - | k141_93_71 and k141_93_72 | -
L-asparaginase | L-Asparagine + H2O -> L-Aspartate + H+ + Ammonia | cytosol | - | k141_44_323 | -
CTP synthase (NH3) | ATP + Ammonia + UTP -> ADP + CTP + H+ + Phosphate | cytosol | - | k141_42_105 | -
Cysteine lyase (nadph) | L-Cysteine + H+ + NADPH -> L-Alanine + Hydrogen sulfide + NADP+ | cytosol | - | k141_42_101 | -
1 4 dihydroxy 2 naphthoate octaprenyltransferase | 1,4-Dihydroxy-2-naphthoate + NAD+ + All-trans-Octaprenyl diphosphate -> 2-Demethylmenaquinone 8 + CO2 + NADH + Diphosphate | cytosol | - | - | -
Diaminohydroxyphosphoribosylaminopyrimidine deaminase | 2 5 Diamino 6 hydroxy 4 5 phosphoribosylamino pyrimidine + H2O -> 5-Amino-6-(5'-phosphoribosylamino)uracil + Ammonia | cytosol | - | k141_104_142 | -
FGFT | N2-Formyl-N1-(5-phospho-D-ribosyl)glycinamide + 2 H+ + 5,6,7,8-Tetrahydrofolate -> N1-(5-Phospho-D-ribosyl)glycinamide + H2O + 5,10-Methenyltetrahydrofolate | cytosol | - | k141_104_30 | -
Glutamine synthetase | ATP + L-Glutamate + Ammonia -> ADP + L-Glutamine + Phosphate | cytosol | - | k141_102_16 | -
Glutamyl tRNA synthetase | ATP + L-Glutamate + TRNA (Glu) -> AMP + L-Glutamyl-tRNA(Glu) + Diphosphate | cytosol | - | k141_93_26 | -
Glycine oxidase | Glycine + H2O + O2 -> Glyoxylate + Hydrogen peroxide + H+ + Ammonia | cytosol | - | k141_40_105 | -
Carboxylic acid dissociation | H+ + Bicarbonate <-> Carbonic acid | cytosol | - | none (spontaneous) | -
Histidinol dehydrogenase | L-Histidinol + NAD+ -> 2 H+ + L-Histidinal + NADH | cytosol | - | k141_44_250 | -
Histidinal dehydrogenase | H2O + L-Histidinal + NAD+ -> H+ + L-Histidine + NADH | cytosol | - | k141_44_250 | -
2C-methyl-D-erythritol 2,4 cyclodiphosphate dehydratase (FRDX) | 2-C-methyl-D-erythritol 2,4-cyclodiphosphate + 2 Reduced ferredoxin + H+ -> 2 Oxidized ferredoxin + 1-hydroxy-2-methyl-2-(E)-butenyl 4-diphosphate + H2O | cytosol | - | k141_44_306 | -
Metb1 (rev) | O Acetyl L homoserine + L-Cysteine <-> Acetate + L-Cystathionine + H+ | cytosol | - | k141_104_50 | -
Phosphonate hydrogenase (periplasm) | H2O + Phosphonate -> Hydrogen + Phosphate | periplasm | - | k141_85_26 | -
Prenyl transferase | Farnesyl diphosphate + 4 Isopentenyl diphosphate -> All-trans-Heptaprenyl diphosphate + 4 Diphosphate | cytosol | - | k141_44_125 | -
L-threonine deaminase | L-Threonine -> 2-Oxobutanoate + H+ + Ammonia | cytosol | - | k141_101_53 | -
Tryptophan synthase | C'-(3-Indolyl)-glycerol 3-phosphate -> Glyceraldehyde 3-phosphate + Indole | cytosol | - | k141_42_21 and k141_42_22 | -
Tryptophan synthase | Indole + L-Serine <-> H2O + L-Tryptophan | cytosol | - | k141_42_21 and k141_42_22 | -
Aromatic amino acid aminotransferase phenylalanine | Indolepyruvate + L-Phenylalanine <-> Phenylpyruvate + L-Tryptophan | cytosol | - | k141_93_96 | -
Aromatic amino acid aminotransferase phenylalanine | 4-Methyl-2-oxopentanoate + L-Phenylalanine <-> L-Leucine + Phenylpyruvate | cytosol | - | k141_93_96 | -
Aromatic amino acid aminotransferase tryptophan | 4-Methyl-2-oxopentanoate + L-Tryptophan <-> Indolepyruvate + L-Leucine | cytosol | - | k141_93_96 | -
Aromatic amino acid aminotransferase tryptophan | (S)-3-Methyl-2-oxopentanoate + L-Tryptophan <-> L-Isoleucine + Indolepyruvate | cytosol | - | k141_93_96 | -
Aromatic amino acid aminotransferase phenylalanine | (S)-3-Methyl-2-oxopentanoate + L-Phenylalanine <-> L-Isoleucine + Phenylpyruvate | cytosol | - | k141_93_96 | -
Aromatic amino acid aminotransferase tyrosine | (S)-3-Methyl-2-oxopentanoate + L-Tyrosine <-> 3-(4-Hydroxyphenyl)pyruvate + L-Isoleucine | cytosol | - | k141_93_96 | -
Aromatic amino acid aminotransferase tyrosine | 4-Methyl-2-oxopentanoate + L-Tyrosine <-> 3-(4-Hydroxyphenyl)pyruvate + L-Leucine | cytosol | - | k141_93_96 | -
Aromatic amino acid aminotransferase tyrosine | Phenylpyruvate + L-Tyrosine <-> 3-(4-Hydroxyphenyl)pyruvate + L-Phenylalanine | cytosol | - | k141_93_96 | -
Aromatic amino acid aminotransferase tyrosine | Indolepyruvate + L-Tyrosine <-> 3-(4-Hydroxyphenyl)pyruvate + L-Tryptophan | cytosol | - | k141_93_96 | -
L-phenylalanine oxidoreductase (decarboxylating) | O2 + L-Phenylalanine -> CO2 + H2O + 2 Phenylacetamide | cytosol | - | - | -
Amidase | H2O + 2 Phenylacetamide -> H+ + Ammonia + Phenylacetic acid | cytosol | - | k141_56_44 | -

Genes: k141_93_71, k141_93_72, k141_104_40, k141_104_41, k141_56_44, k141_40_46, k141_42_23, k141_44_323, k141_42_105, k141_42_101, k141_104_142, k141_104_30, k141_102_16, k141_93_26, k141_40_105, k141_44_250, k141_44_306, k141_104_50, k141_85_26, k141_44_125, k141_101_53, k141_42_21, k141_42_22, k141_93_96